Cardiolipin Biosynthesis CL(15:0/24:0/i-24:0/i-24:0) (SMP0300337)

Organism: Mus musculus
Category: Metabolite Pathway / Metabolic

Reactions among these elements
1. Dihydroxyacetone phosphate + NADH => Glycerol 3-phosphate + NAD; catalysed by Glycerol-3-phosphate dehydrogenase [NAD(+)], cytoplasmic (Gpd1)
2. CDP-DG(15:0/15:0) + Glycerol 3-phosphate => PGP(15:0/15:0) + Cytidine monophosphate; catalysed by CDP-diacylglycerol--glycerol-3-phosphate 3-phosphatidyltransferase, mitochondrial

Proteins
Glycerol-3-phosphate dehydrogenase [NAD(+)], cytoplasmic (Gpd1, P13707); Glycerol-3-phosphate dehydrogenase [NAD(+)], cytoplasmic (Gpd1, Q5DTS5); 1-Acyl-sn-glycerol-3-phosphate acyltransferase epsilon (Agpat5, Q9D1E8); 1-acyl-sn-glycerol-3-phosphate acyltransferase epsilon (Agpat5, Q8CGN6); Phosphatidate cytidylyltransferase 2 (Cds2, Q99L43); Phosphatidate cytidylyltransferase 2 (Cds2, Q6NSU1); CDP-diacylglycerol--glycerol-3-phosphate 3-phosphatidyltransferase, mitochondrial (Pgs1, Q8BHF7); CDP-diacylglycerol--glycerol-3-phosphate 3-phosphatidyltransferase, mitochondrial (Pgs1, Q8R4R7); Phosphatidylglycerophosphatase and protein-tyrosine phosphatase 1 (Ptpmt1, Q66GT5); Phosphatidylglycerophosphatase and protein-tyrosine phosphatase 1 (Ptpmt1, Q9D622); Glycerol-3-phosphate acyltransferase; Cardiolipin synthase

Genes in the diagram
Gpam, Crls1

Metabolites
CDP-DG(15:0/15:0); Coenzyme A; Cytidine monophosphate; Cytidine triphosphate; Dihydroxyacetone phosphate; Glycerol 3-phosphate; Hydrogen Ion; LysoPA(15:0/0:0); NAD; NADH; Oleoyl-CoA; PA(15:0/15:0); PG(16:0/16:0); PGP(15:0/15:0); Phosphate; Pyrophosphate; Tetradecanoyl-CoA ; Water

Summary
Cardiolipin (CL) is an important component of the inner mitochondrial membrane where it constitutes about 20% of the total lipid composition. It is essential for the optimal function of numerous enzymes that are involved in mitochondrial energy metabolism (Wikipedia). Cardiolipin biosynthesis occurs mainly in the mitochondria, but there also exists an alternative synthesis route for CDP-diacylglycerol that takes place in the endoplasmic reticulum. This second route may supplement this pathway. All membrane-localized enzymes are coloured dark green in the image. First, dihydroxyacetone phosphate (or glycerone phosphate) from glycolysis is used by the cytosolic enzyme glycerol-3-phosphate dehydrogenase [NAD(+)] to synthesize sn-glycerol 3-phosphate. Second, the mitochondrial outer membrane enzyme glycerol-3-phosphate acyltransferase esterifies an acyl-group to the sn-1 position of sn-glycerol 3-phosphate to form 1-acyl-sn-glycerol 3-phosphate (lysophosphatidic acid or LPA). Third, the enzyme 1-acyl-sn-glycerol-3-phosphate acyltransferase converts LPA into phosphatidic acid (PA or 1,2-diacyl-sn-glycerol 3-phosphate) by esterifying an acyl-group to the sn-2 position of the glycerol backbone. PA is then transferred to the inner mitochondrial membrane to continue cardiolipin synthesis. Fourth, magnesium-dependent phosphatidate cytidylyltransferase catalyzes the conversion of PA into CDP-diacylglycerol. Fifth, CDP-diacylglycerol--glycerol-3-phosphate 3-phosphatidyltransferase synthesizes phosphatidylglycerophosphate (PGP). Sixth, phosphatidylglycerophosphatase and protein-tyrosine phosphatase dephosphorylates PGP to form phosphatidylglycerol (PG). Last, cardiolipin synthase catalyzes the synthesis of cardiolipin by transferring a phosphatidyl group from a second CDP-diacylglycerol to PG. It requires a divalent metal cation cofactor.

References
PMID 3027100, PMID 3755721, PMID 3015943, PMID 1721057, PMID 16682971, PMID 16141072